Pantothenate and CoA biosynthesis in Capnocytophaga canimorsus
Subsystem of 28188.12 (emmamglass/ProbioticsAndWomensHealth), a genome-scale metabolic model of Capnocytophaga canimorsus. It holds 12 reactions and 12 genes.
The model file names no subsystems; reactions are grouped by the subsystem or pathway that their identifiers have in BiGG, VMH, KEGG or MetaCyc, so a group may be only a fragment of its pathway.
The model names genes by KEGG entries, such as capq:CGC52_01310. These are probably homologs, not this organism's own genes.

1. Acetolactate Synthase, EC 2.2.1.6
   2 Pyruvate + H+ -> CO2 + ALCTT  (cytosol)
   Genes: capq:CGC52_01310 or capq:CGC52_01315 or rub:GBA63_11955

2. 2,3-Dihydroxy-3-Methylbutanoate:Nadp+ Oxidoreductase (Isomerizing), EC 1.1.1.86
   ALCTT + NADPH + H+ <-> 2,3-Dihydroxy-isovalerate + NADP  (cytosol)
   Genes: capq:CGC52_01305

3. 2,3-Dihydroxy-3-methylbutanoate hydro-lyase, EC 4.2.1.9
   2,3-Dihydroxy-isovalerate -> H2O + 3-Methyl-2-oxobutanoate  (cytosol)
   Genes: capq:CGC52_01325

4. 3-CH3-2-OXOBUTANOATE-OH-CH3-XFER-RXN, EC 2.1.2.11
   5-10-Methylenetetrahydrofolate + H2O + 3-Methyl-2-oxobutanoate <-> Tetrahydrofolate + 2-Dehydropantoate  (cytosol)
   Genes: ccm:Ccan_06330

5. ATP:pantothenate 4'-phosphotransferase, EC 2.7.1.33, 2.7.1.34
   Pantetheine + ATP <-> Phosphopantetheine + ADP + H+  (cytosol)
   Genes: ccm:Ccan_02530

6. Pantetheine-Phosphate Adenylyltransferase, EC 2.7.7.3
   ATP + Phosphopantetheine -> PPi + Dephospho-CoA  (cytosol)
   Genes: ccm:Ccan_13850

7. Dephospho-Coa Kinase, EC 2.7.1.24
   Dephospho-CoA + ATP -> ADP + CoA + H+  (cytosol)
   Genes: pdt:Prede_1602 or ccm:Ccan_08560

8. ATP:pantothenate 4'-phosphotransferase, EC 2.7.1.33
   PAN + ATP <-> 4-phosphopantothenate + ADP + H+  (cytosol)
   Genes: ccm:Ccan_02530

9. (R)-4'-Phosphopantothenate:L-Cysteine Ligase, EC 6.3.2.5
   4-phosphopantothenate + CTP + L-Cysteine -> PPi + CMP + 2 H+ + (R)-4'-Phosphopantothenoyl-L-cysteine  (cytosol)
   Genes: ccm:Ccan_09400

10. ATP:pantothenate 4'-phosphotransferase, EC 2.7.1.33
   N-Pantothenoylcysteine + ATP <-> (R)-4'-Phosphopantothenoyl-L-cysteine + ADP + H+  (cytosol)
   Genes: ccm:Ccan_02530

11. N-[(R)-4'-Phosphopantothenoyl]-L-cysteine carboxy-lyase, EC 4.1.1.36
   (R)-4'-Phosphopantothenoyl-L-cysteine + H+ -> CO2 + Phosphopantetheine  (cytosol)
   Genes: ccm:Ccan_09400

12. CoA:apo-[acyl-carrier-protein] pantetheinephosphotransferase, EC 2.7.8.-, 2.7.8.7
   apo-ACP + CoA <-> Adenosine 3-5-bisphosphate + ACP  (cytosol)
   Genes: ccm:Ccan_03320

Genes: ccm:Ccan_06330, pdt:Prede_1602, ccm:Ccan_08560, capq:CGC52_01305, capq:CGC52_01325, capq:CGC52_01310, capq:CGC52_01315, rub:GBA63_11955, ccm:Ccan_02530, ccm:Ccan_09400, ccm:Ccan_13850, ccm:Ccan_03320